AGORA2 Enterobacter timonensis DSM 101775: Histidine metabolism
Organism: Enterobacter timonensis DSM 101775
12 reactions and 11 genes.

1. ATP phosphoribosyltransferase, EC 2.4.2.17
   ATP + 5-Phospho-alpha-D-ribose 1-diphosphate → Diphosphate + 1-(5-Phosphoribosyl)-ATP  (cytosol)
   Genes: BN3796_RS17500

2. phosphoribosyl-ATP pyrophosphatase, EC 3.6.1.31
   Water + 1-(5-Phosphoribosyl)-ATP → proton + Diphosphate + 1-(5-Phosphoribosyl)-AMP  (cytosol)
   Genes: BN3796_RS17535

3. phosphoribosyl-AMP cyclohydrolase, EC 3.5.4.19
   Water + 1-(5-Phosphoribosyl)-AMP → 1-(5-Phosphoribosyl)-5-[(5-phosphoribosylamino)methylideneamino]imidazole-4-carboxamide  (cytosol)
   Genes: BN3796_RS17535

4. 1-(5-phosphoribosyl)-5-[(5-phosphoribosylamino)methylideneamino)imidazole-4-carboxamide isomerase, EC 5.3.1.16
   1-(5-Phosphoribosyl)-5-[(5-phosphoribosylamino)methylideneamino]imidazole-4-carboxamide ⇌ 5-[(5-phospho-1-deoxyribulos-1-ylamino)methylideneamino]-1-(5-phosphoribosyl)imidazole-4-carboxamide  (cytosol)
   Genes: BN3796_RS17525

5. Imidazole-glycerol-3-phosphate synthase, EC 2.4.2.-
   L-glutamine + 5-[(5-phospho-1-deoxyribulos-1-ylamino)methylideneamino]-1-(5-phosphoribosyl)imidazole-4-carboxamide → 5-Amino-1-(5-Phospho-D-ribosyl)imidazole-4-carboxamide + D-erythro-1-(Imidazol-4-yl)glycerol 3-phosphate + L-glutamate + proton  (cytosol)
   Genes: BN3796_RS17530 or BN3796_RS17520

6. imidazoleglycerol-phosphate dehydratase, EC 4.2.1.19
   D-erythro-1-(Imidazol-4-yl)glycerol 3-phosphate → Water + 3-(Imidazol-4-yl)-2-oxopropyl phosphate  (cytosol)
   Genes: BN3796_RS17515

7. Histidinol-phosphate aminotransferase (EC 2.6.1.9)
   2-Oxoglutarate + L-Histidinol phosphate ⇌ L-glutamate + 3-(Imidazol-4-yl)-2-oxopropyl phosphate  (cytosol)
   Genes: BN3796_RS17510

8. histidinol-phosphatase, EC 3.1.3.15
   Water + L-Histidinol phosphate → L-Histidinol + hydrogenphosphate  (cytosol)
   Genes: BN3796_RS17515

9. L-histidinol:NAD+ oxidoreductase
   L-Histidinol + Nicotinamide adenine dinucleotide ⇌ proton + L-Histidinal + Nicotinamide adenine dinucleotide - reduced  (cytosol)
   Genes: BN3796_RS17505

10. L-histidinal:NAD+ oxidoreductase
   Water + L-Histidinal + Nicotinamide adenine dinucleotide → 2 proton + L-histidine + Nicotinamide adenine dinucleotide - reduced  (cytosol)
   Genes: BN3796_RS17505

11. Imidazole Acetaldeyde Dehydrogenase, EC 1.2.1.3
   Water + imidazole-4-acetaldehyde + Nicotinamide adenine dinucleotide → 2 proton + imidazol-4-ylacetate + Nicotinamide adenine dinucleotide - reduced  (cytosol)
   Genes: BN3796_RS06030

12. iad[c] amidohydrolase, EC 3.5.1.4
   Water + Indole-3-acetamide → indole-3-acetate + Ammonium  (cytosol)
   Genes: BN3796_RS09460 or BN3796_RS15850